One subsystem of Results_151012_glucose_0.25_iMM904_NADcorrected_1127_FTHFLm_YPD_g_m_n_c (tlawrence3/Tasmanian-Devil), a genome-scale metabolic model of Saccharomyces cerevisiae S288C: 16 reactions and 31 genes.
The model file names no subsystems; reactions are grouped by the subsystem or pathway that their identifiers have in BiGG, VMH, KEGG or MetaCyc, so a group may be only a fragment of its pathway.

1. Aldehyde dehydrogenase  acetylaldehyde  NAD   mitochondrial, EC 1.2.1.3, 1.2.1.5
   Acetaldehyde -> Acetate  (mitochondrion)
   Genes: ALD4

2. Enolase, EC 4.2.1.11
   D Glycerate 2 phosphate <-> Phosphoenolpyruvate  (cytosol)
   Genes: ERR2 or ENO1 or ENO2 or ERR1 or ERR3

3. Pyruvate kinase, EC 2.7.1.40
   Phosphoenolpyruvate -> Pyruvate  (cytosol)
   Genes: CDC19 or PYK2

4. Glucose 6 phosphate isomerase, EC 5.3.1.9
   beta D glucose 6 phosphate <-> D Fructose 6 phosphate  (cytosol)
   Genes: PGI1

5. Phosphofructokinase, EC 2.7.1.11
   D Fructose 6 phosphate -> D Fructose 1 6 bisphosphate  (cytosol)
   Genes: PFK1 and PFK2

6. Fructose-bisphosphate aldolase, EC 4.1.2.13
   D Fructose 1 6 bisphosphate <-> Dihydroxyacetone_phosphate + Glyceraldehyde 3 phosphate  (cytosol)
   Genes: FBA1

7. Triose-phosphate isomerase, EC 5.3.1.1
   Dihydroxyacetone_phosphate <-> Glyceraldehyde 3 phosphate  (cytosol)
   Genes: TPI1

8. Glyceraldehyde-3-phosphate dehydrogenase, EC 1.2.1.12, 1.2.1.59
   Glyceraldehyde 3 phosphate <-> 3 Phospho D glyceroyl phosphate  (cytosol)
   Genes: TDH1 or TDH2 or TDH3

9. Phosphoglycerate kinase, EC 2.7.2.3
   3 Phospho D glycerate <-> 3 Phospho D glyceroyl phosphate  (cytosol)
   Genes: PGK1

10. Fructose-bisphosphatase, EC 3.1.3.11
   D Fructose 1 6 bisphosphate -> D Fructose 6 phosphate  (cytosol)
   Genes: FBP1

11. Glucose-6-phosphate isomerase, EC 5.3.1.9
   D Glucose 6 phosphate <-> D Fructose 6 phosphate  (cytosol)
   Genes: PGI1

12. Glycogen phosphorylase
   Glycogen -> D Glucose 1 phosphate  (cytosol)
   Genes: GPH1

13. Hexokinase (D-glucose:ATP), EC 2.7.1.1, 2.7.1.2
   D_Glucose -> D Glucose 6 phosphate  (cytosol)
   Genes: HXK1 or HXK2 or GLK1

14. Malate dehydrogenase  peroxisomal, EC 1.1.1.299, 1.1.1.37
   L_Malate <-> Oxaloacetate  (peroxisome)
   Genes: MDH3

15. Pyruvate dehydrogenase, EC 1.2.1, 1.2.1.51, 1.2.4.1
   Coenzyme_A + Pyruvate -> Acetyl_CoA + CO2  (mitochondrion)
   Genes: (PDB1 and PDA1) and LAT1 and LPD1 and PDX1

16. Phosphoglycerate mutase, EC 5.4.2.1, 5.4.2.11, 5.4.2.12
   D Glycerate 2 phosphate <-> 3 Phospho D glycerate  (cytosol)
   Genes: GPM1 or GPM2 or GPM3

Genes: ALD4, ERR2, ENO1, ENO2, ERR1, ERR3, FBA1, FBP1, PGI1, TDH1, TDH2, TDH3, GPH1, HXK1, HXK2, GLK1, MDH3, PDB1, PDA1, LAT1, LPD1, PDX1, PFK1, PFK2, PGK1, GPM1, GPM2, GPM3, CDC19, PYK2, TPI1

Subsystem: Glycolysis / Gluconeogenesis